1720313.0 (lanl/friendlyNets): Biotin metabolism
Organism: Bittarella massiliensis (ex Durand et al. 2017)
4 reactions.
The model file names no subsystems; reactions are grouped by the subsystem or pathway that their identifiers have in BiGG, VMH, KEGG or MetaCyc, so a group may be only a fragment of its pathway.

reaction | equation | compartment | EC | gene rule | PMID
pimelyl-[acyl-carrier protein] methyl ester hydrolase | O-[S-(6-methoxycarbonylhexanoyl)pantetheine-4'-phosphoryl]-L-serine(1-) residue + H2O -> 7-Hydroxy-7-oxoheptanoyl-[acyl-carrier protein] + Methanol | cytosol | 3.1.1.85 | - | -
RXN-11484 | L-Alanine + H+ + 7-Hydroxy-7-oxoheptanoyl-[acyl-carrier protein] -> CO2 + 8-Amino-7-oxononanoate + ACP | cytosol | 2.3.1.47 | - | -
S-Adenosyl-L-methionine:8-amino-7-oxononanoate aminotransferase | 8-Amino-7-oxononanoate + S-Adenosyl-L-methionine -> 7-8-Diaminononanoate + S-Adenosyl-4-methylthio-2-oxobutanoate | cytosol | 2.6.1.62 | - | -
7,8-Diaminononanoate:carbon-dioxide cyclo-ligase | ATP + CO2 + 7-8-Diaminononanoate -> ADP + Phosphate + 3 H+ + Dethiobiotin | cytosol | 6.3.3.3 | - | -